AGORA2 Bacillus cereus AH1271, a genome-scale metabolic model of Bacillus cereus AH1271: subsystems with one or two reactions

D-Arginine and D-ornithine metabolism
- 2-Oxocarboxylate + D-arginine <-> 5-Guanidino-2-oxopentanoate + D-Amino acid + H+ in the cytosol. D-Arginine:2-oxoglutarate aminotransferase, encoded by WP_000648391.1 or WP_000312910.1.
- 2-Oxocarboxylate + D-ornithinium(1+) <-> 5-amino-2-oxopentanoic acid + D-Amino acid + H+ in the cytosol. D-Ornithine:2-oxoglutarate aminotransferase, encoded by WP_000648391.1 or WP_000312910.1.

Toluene degradation
- (Hydroxymethylphenyl)succinyl-CoA + NAD+ <-> Benzoylsuccinyl-CoA + H+ + NADH in the cytosol. (3S)-3-Hydroxyacyl-CoA:NAD+ oxidoreductase, encoded by WP_000486391.1 or BCERE0028_RS23385.
- 4-Methylmuconolactone <-> 3-Methylmuconolactone in the cytosol. 4-Carboxymethyl-4-methylbut-2-en-1,4-olide methylmutase, encoded by WP_000839363.1.

Carbon fixation pathways in prokaryotes
- 3-hydroxypropanoyl-CoA(4-) <-> H2O + acryloyl-CoA(4-) in the cytosol. 3-Hydroxypropionyl-CoA hydro-lyase, encoded by WP_000914190.1 or WP_000454182.1 or WP_000428759.1 or BCERE0028_RS20735 or WP_002071359.1 or WP_000025011.1 or WP_000911294.1.
- 3-hydroxypropanoyl-CoA(4-) + ADP + phosphate <-> 3-hydroxypropionate + ATP + CoA in the cytosol. 3-Hydroxypropionyl-CoA Synthatase, encoded by WP_000134918.1 or BCERE0028_RS10885.

Glycine, serine and threonine metabolism
- 2-Aminobut-2-enoate + H2O <-> 2-Oxobutanoate + Ammonium in the cytosol. 2-Aminobut-2-enoate aminohydrolase (spontaneous), encoded by WP_001046601.1.

Tropane, piperidine and pyridine alkaloid biosynthesis
- Acetyl-CoA + Pseudotropine <-> Acetylpseudotropine + CoA in the cytosol. acetyl-CoA:pseudotropine O-acetyltransferase, encoded by BCERE0028_RS19490 or WP_000763069.1.
- Acyl coenzyme A + Pseudotropine <-> CoA + H+ + O-Acylpseudotropine in the cytosol. acyl-CoA:pseudotropine O-acyltransferase, encoded by WP_000763069.1 or BCERE0028_RS19490.

Phosphonate and phosphinate metabolism
- (2-Aminoethyl)phosphonate + Pyruvate -> L-alanine + Phosphonoacetaldehyde in the cytosol. 2 aminoethylphosphonate pyruvate transaminase (EC 2.6.1.37), encoded by BCERE0028_RS06140.

Indole alkaloid biosynthesis
- 17-O-Acetylnorajmaline + NADP+ <-> 1,2-Dihydrovomilenine + 2 H+ + NADPH in the cytosol. 17-O-acetylnorajmaline:NADP+ oxidoreductase, encoded by WP_000282580.1 or WP_000283333.1.

Atrazine degradation
- Biuret + H2O <-> Allophanate + Ammonium in the cytosol. biuret amidohydrolase, encoded by BCERE0028_RS18190 or WP_000279465.1 or WP_000957053.1 or BCERE0028_RS17760.
- Biuret + H2O + H+ <-> CO2 + Ammonium + Urea in the cytosol. Biuret amidohydrolase, encoded by BCERE0028_RS18190 or WP_000279465.1 or WP_000957053.1 or BCERE0028_RS17760.

C5-branched dibasic acid metabolism
- (3S)-Citryl-CoA <-> Acetyl-CoA + H+ + Oxaloacetate in the cytosol. (3S)-citryl-CoA oxaloacetate-lyase (acetyl-CoA-forming), encoded by BCERE0028_RS00130.

Oxidative phosphorylation
- 4 H+ [cytosol] + 0.5 O2 [cytosol] + Ubiquinol-8 [cytosol] -> H2O [cytosol] + 4 H+ [extracellular space] + Ubiquinone-8 [cytosol]. Cytochrome Cbb3 oxidase (Ubiquinol) (EC 1.10.3.10), encoded by 526992.3.1294_5.peg or 526992.3.1295_6.peg or 526992.3.1296_7.peg or 526992.3.1297_8.peg.
- H2O + Diphosphate -> H+ + 2 phosphate in the cytosol. Inorganic Diphosphatase (EC 3.6.1.1), encoded by BCERE0028_RS12825 or WP_000416857.1.

Nicotine degradation
- 2,3-Dimethylmalate <-> Propionate + Pyruvate in the cytosol. 2,3-Dimethylmalate pyruvate-lyase, encoded by WP_000963888.1.

tRNA Charging
- L-Glutamyl-tRNA(Glu) + H+ + NADPH -> L-Glutamate 1-semialdehyde + NADP+ + tRNA (Glu) in the cytosol. glutamyl-tRNA reductase (EC 1.2.1.70), encoded by BCERE0028_RS20555 or WP_000547848.1.
- ATP + L-glutamate + tRNA (Glu) -> AMP + L-Glutamyl-tRNA(Glu) + Diphosphate in the cytosol. Glutamyl-tRNA synthetase (EC 6.1.1.17), encoded by BCERE0028_RS00410.

Glycosphingolipid metabolism
- gibberellin A1(1-) + H2O -> GA2 + D-Galactose in the cytosol. Beta-Galactosidase (EC 3.2.1.23), encoded by BCERE0028_RS11140.

Arachidonic acid metabolism
- 5(S)-HPETE(1-) + 2 Reduced glutathione -> 5(S)-HETE + Oxidized glutathione + H2O in the cytosol. Glutathione Peroxidase (EC 1.11.1.9), encoded by WP_000219423.1.

Biosynthesis of siderophore group nonribosomal peptides
- H2O + Isochorismate -> 2,3-Dihydro-2,3-dihydroxybenzoate + Pyruvate in the cytosol. isochorismatase (EC 3.3.2.1), encoded by BCERE0028_RS07410 or BCERE0028_RS19785 or WP_033656358.1 or WP_000798742.1 or WP_000806340.1 or WP_000844900.1 or WP_000184440.1 or WP_000816753.1 or BCERE0028_RS01505 or BCERE0028_RS13475 or WP_001001085.1 or WP_001007297.1 or WP_000589748.1 or BCERE0028_RS23505 or BCERE0028_RS26510.
- Isochorismate -> Pyruvate + Salicylic acid, o-Hydroxybenzoic acid in the cytosol. Isochorismate pyruvate-lyase (salicylate-forming) (EC 4.1.99.-), encoded by WP_000802093.1 or BCERE0028_RS19295.

Taurine and hypotaurine metabolism
- L-cysteate(1-) + H+ -> CO2 + Taurine in the cytosol. 3-Sulfoalanine Carboxy-Lyase (EC 4.1.1.15, 4.1.1.29), encoded by WP_001075264.1 or BCERE0028_RS17275 or WP_000084900.1.
- L-arginine + Taurine <-> Ornithine + Taurocyamine in the cytosol. L-arginine:taurine amidinotransferase, encoded by BCERE0028_RS03050 or BCERE0028_RS15595.

Histone phosphorylation
- Protein serine <-> [Protein]-D-serine in the cytosol. [Protein]-L-serine epimerase, encoded by WP_000774001.1 or BCERE0028_RS03990 or WP_000109659.1 or BCERE0028_RS20635.
- ATP + Protein histidine -> ADP + H+ + Protein N-pros-phosphohistidine in the cytosol. ATP:protein-L-histidine N(pi)-phosphotransferase, encoded by BCERE0028_RS21245 or WP_000034584.1.

Limonene and pinene degradation
- cis-2-Methyl-5-isopropylhexa-2,5-dienal + H2O + NAD+ <-> cis-2-Methyl-5-isopropylhexa-2,5-dienoic acid + 2 H+ + NADH in the cytosol. cis-2-Methyl-5-isopropylhexa-2,5-dienal dehydrogenase, encoded by BCERE0028_RS11100 or WP_000414853.1 or BCERE0028_RS18095 or WP_000570355.1.
- H2O + NAD+ + trans-2-Methyl-5-isopropylhexa-2,5-dienal <-> 2 H+ + NADH + trans-2-Methyl-5-isopropylhexa-2,5-dienoic acid in the cytosol. trans-2-Methyl-5-isopropylhexa-2,5-dienal dehydrogenase, encoded by BCERE0028_RS11100 or WP_000414853.1 or BCERE0028_RS18095 or WP_000570355.1.

Primary amine metabolism
- H2O + N-Methyl-2-oxoglutaramate <-> 2-Oxoglutarate + methylammonium in the cytosol. N-Methyl-2-oxoglutaramate methylamidohydrolase, encoded by WP_000759449.1 or WP_000877254.1 or WP_000379165.1 or WP_000405431.1.

Naphthalene degradation
- 2-Methylnaphthalene + Fumarate -> Naphthyl-2-methyl-succinic acid in the cytosol. Spore photoproduct lyase (EC 4.1.99.-), encoded by BCERE0028_RS19295 or WP_000802093.1.
- Naphthyl-2-methyl-succinic acid + Succinyl-CoA <-> Naphthyl-2-methyl-succinyl-CoA + Succinate in the cytosol. Acetyl-CoA:acetoacetyl-CoA transferase, alpha subunit (EC 2.8.3.8) (EC 2.8.3.-), encoded by BCERE0028_RS10670 and BCERE0028_RS10665.

Cyanoamino acid metabolism
- (Z)-Phenylacetaldehyde oxime <-> Benzyl cyanide + H2O in the cytosol. (Z)-phenylacetaldehyde-oxime hydro-lyase, encoded by WP_000390589.1 or BCERE0028_RS09565 or WP_033656323.1 or BCERE0028_RS01195.

Aminophosphonate metabolism
- H2O + Phosphonoacetaldehyde -> Acetaldehyde + phosphate in the cytosol. phosphonoacetaldehyde hydrolase (EC 3.11.1.1), encoded by BCERE0028_RS06135 or WP_000687368.1.

Bile acid synthesis
- choloyl-CoA(4-) + H2O -> Cholate + CoA + H+ in the cytosol. Palmitoyl Coenzyme A Hydrolase, encoded by WP_000134918.1 or BCERE0028_RS10885.
- NAD+ + 5beta-cholestane-3alpha,7alpha,26-triol <-> H+ + NADH + 3alpha,7alpha-dihydroxy-5beta-cholestan-26-al in the cytosol. Alcohol Dehydrogenase Bile Acid Biosynthesis, encoded by BCERE0028_RS12065 or BCERE0028_RS19995 or WP_000645251.1 or WP_001158509.1 or WP_000644544.1 or WP_000546062.1 or WP_000437335.1 or BCERE0028_RS10395.

Lipoate metabolism
- ATP + Lipoate <-> lipoyl-AMP(1-) + Diphosphate in the cytosol. RE1944 (EC 2.3.1.65), encoded by BCERE0028_RS05055.

Carbon fixation in photosynthetic organisms
- H2O + Sedoheptulose 1,7-bisphosphate -> phosphate + Sedoheptulose 7-phosphate in the cytosol. Sedoheptulose 1,7-bisphosphate 1-phosphohydrolase, encoded by WP_000861827.1.

Others
- ATP + Dephospho-CoA + H+ <-> Adenine + 2-(5-triphosphoribosyl)-3-dephospho-CoA in the cytosol. triphosphoribosyl-dephospho-CoA synthase, encoded by WP_000517539.1 or BCERE0028_RS24685 or BCERE0028_RS17625.
- H2O + Peptide-L-methionine + Oxidized thioredoxin <-> Peptide-L-methionine (R)-S-oxide + Reduced thioredoxin in the cytosol. Peptide-methionine thioredoxin-disulfide S-oxidoreductase, encoded by BCERE0028_RS25230.